Aminosugar metabolism in Escherichia coli 3431
Subsystem of AGORA2 Escherichia coli 3431, a genome-scale metabolic model of Escherichia coli 3431, version 2.01. It holds 18 reactions and 29 genes.

- N-acetylneuraminate → N-acetyl-D-mannosamine + Pyruvate in the cytosol. N-Acetylneuraminate lyase (EC 4.1.3.3), encoded by (EC3431_RS10975 or WP_000224714.1) or (EC3431_RS10975 or WP_000224714.1).
- N-acetyl-D-mannosamine + ATP → N-acetyl-D-mannosamine 6-phosphate(2-) + ADP + H+ in the cytosol. N-Acetyl-D-Mannosamine Kinase (EC 2.7.1.60), encoded by WP_000209011.1 or EC3431_RS10990.
- N-acetyl-D-mannosamine 6-phosphate(2-) ⇌ N-acetyl-D-glucosamine 6-phosphate(2-) in the cytosol. N-acetylmannosamine 6-phosphate epimerase (EC 5.1.3.9), encoded by EC3431_RS10985.
- N-acetyl-D-glucosamine 6-phosphate(2-) ⇌ N-Acetyl-D-glucosamine 1-phosphate in the cytosol. Phosphoacetylglucosamine Mutase (EC 5.4.2.3), encoded by WP_000816471.1 or EC3431_RS06970 or WP_000090611.1.
- N-Acetyl-D-glucosamine 1-phosphate + H+ + UTP → Diphosphate + UDP-N-acetyl-alpha-D-glucosamine(2-) in the cytosol. UDP-N-Acetylglucosamine Diphosphorylase (EC 2.7.7.23), encoded by 670892.3.1151_5_4.peg.
- UDP-N-acetyl-alpha-D-glucosamine(2-) ⇌ UDP-N-acetyl-D-mannosamine in the cytosol. UDP-N-acetylglucosamine 2-epimerase (EC 5.1.3.14), encoded by EC3431_RS17895.
- H2O + 2 NAD+ + UDP-N-acetyl-D-mannosamine → 3 H+ + 2 NADH + UDP-N-acetyl-D-mannosaminouronate in the cytosol. UDP-N-acetyl-D-mannosamine oxidoreductase (EC 1.1.1.336), encoded by EC3431_RS17900 or WP_000006621.1.
- H2O + UDP-N-acetyl-alpha-D-glucosamine(2-) ⇌ N-acetyl-D-mannosamine + H+ + UDP in the cytosol. UDP-N-acetyl-D-glucosamine 2-epimerase (Hydrolysis) (EC 3.2.1.183, 5.1.3.14, 5.1.3.7), encoded by EC3431_RS17895.
- N-acetyl-D-mannosamine + phosphate ⇌ N-acetyl-D-mannosamine 6-phosphate(2-) + H2O in the cytosol. N-Acetyl-D-mannosamine 6-phosphate hydrolase, encoded by WP_001299673.1.
- UDP-N-acetyl-alpha-D-glucosamine(2-) ⇌ UDP-N-acetyl-D-galactosamine(2-) in the cytosol. UDP-N-Acetylglucosamine 4-Epimerase (EC 5.1.3.7), encoded by EC3431_RS00270 or (EC3431_RS15325 or EC3431_RS00270 or WP_001265438.1).
- (R)-3-Hydroxytetradecanoyl-[acyl-carrier protein] + UDP-N-acetyl-alpha-D-glucosamine(2-) ⇌ acyl carrier protein + UDP-3-O-(3-hydroxytetradecanoyl)-N-acetylglucosamine in the cytosol. UDP-N-acetylglucosamine acyltransferase (EC 2.3.1.129), encoded by WP_000565966.1 or EC3431_RS07910.
- Phosphoenolpyruvate + UDP-N-acetyl-alpha-D-glucosamine(2-) ⇌ phosphate + UDP-N-acetyl-3-O-(1-carboxyvinyl)-D-glucosamine in the cytosol. UDP-N-acetylglucosamine 1-carboxyvinyltransferase (EC 2.5.1.7), encoded by WP_000357259.1 or EC3431_RS11145.
- N-acetyl-D-glucosamine 6-phosphate(2-) + H2O → Acetate + D-Glucosamine 6-phosphate in the cytosol. N-Acetylglucosamine-6-Phosphate Deacetylase (EC 3.5.1.25), encoded by WP_000271153.1 or WP_001326623.1 or EC3431_RS10180.
- D-Glucosamine 6-phosphate + H2O → D-Fructose 6-phosphate + Ammonium in the cytosol. Glucosamine-6-Phosphate Deaminase (EC 3.5.99.6), encoded by WP_001237072.1 or EC3431_RS10185.
- D-Fructose 6-phosphate + L-glutamine → D-Glucosamine 6-phosphate + L-glutamate in the cytosol. Glutamine-Fructose-6-Phosphate Transaminase (EC 2.6.1.16), encoded by 670892.3.1152.peg.
- N,N-diacetylchitobiose + H2O ⇌ 2 N-acetyl-D-glucosamine in the cytosol. Hexosaminidase (EC 3.2.1.52), encoded by WP_000529320.1.
- UDP-glucosamine ⇌ UDP-galactosamine in the cytosol. UDPglucosamine 4-epimerase, encoded by WP_001265438.1 or EC3431_RS00270 or EC3431_RS15325.
- ATP + D-Glucosamine → ADP + D-Glucosamine 6-phosphate + H+ in the cytosol. Hexokinase (D-Glucosamine:ATP) (EC 2.7.1.1, 2.7.1.8), encoded by WP_001208118.1 or EC3431_RS05435.